A KEGG organism pathway
Organism: Bordetella pertussis CS (Prokaryotes > Bacteria > Betaproteobacteria > Bordetella)
Derived from the reference map by orthology, which does not show that the pathway is active here.

Genes
* BPTD_0051: putative aspartate/glutamate racemase [K01779; EC 5.1.1.13]

This pathway is Nonribosomal peptide structures - Bordetella pertussis CS.
KEGG pathway bpc01054
Class: Metabolism > Metabolism of terpenoids and polyketides
